# De Novo Triacylglycerol Biosynthesis TG(16:0/20:4(8Z,11Z,14Z,17Z)/18:1(11Z)) (SMP0152094, PW153763)

Organism: Bos taurus
Category: Metabolite Pathway / Metabolic
Propagated by homology from SMP0018152

## Summary
A triglyceride (TG, triacylglycerol, TAG, or triacylglyceride) is an ester derived from glycerol and three fatty acids. Triglycerides are the main constituents of body fat in humans and other animals, as well as vegetable fat. They are also present in the blood to enable the bidirectional transference of adipose fat and blood glucose from the liver, and are a major component of human skin oils. (Wikipedia) De novo biosynthesis of triglycerides is also known as the phosphatidic acid pathway, and it is mainly associated with the liver and adipose tissue. All membrane-localized enzymes are coloured dark green in the image. First, dihydroxyacetone phosphate (or glycerone phosphate) from glycolysis is used by the cytosolic enzyme glycerol-3-phosphate dehydrogenase [NAD(+)] to synthesize sn-glycerol 3-phosphate. Second, the mitochondrial outer membrane enzyme glycerol-3-phosphate acyltransferase esterifies an acyl-group to the sn-1 position of sn-glycerol 3-phosphate to form 1-acyl-sn-glycerol 3-phosphate (lysophosphatidic acid or LPA). The next three steps are localized to the endoplasmic reticulum membrane. The enzyme 1-acyl-sn-glycerol-3-phosphate acyltransferase converts LPA into phosphatidic acid (1,2-diacyl-sn-glycerol 3-phosphate) by esterifying an acyl-group to the sn-2 position of the glycerol backbone. Next, magnesium-dependent phosphatidate phosphatase catalyzes the conversion of phosphatidic acid into diacylglycerol. Last, the enzyme diacylglycerol O-acyltransferase synthesizes triacylglycerol from diacylglycerol and a fatty acyl-CoA.

## Reactions among these elements
1. Dihydroxyacetone phosphate + NADH => Glycerol 3-phosphate + NAD; catalysed by Glycerol-3-phosphate dehydrogenase [NAD(+)], cytoplasmic (GPD1)
2. LysoPA(16:0/0:0) + Eicosatetraenoyl-CoA => Coenzyme A + PA(16:0/20:4(8Z,11Z,14Z,17Z)); catalysed by 1-Acyl-sn-glycerol-3-phosphate acyltransferase (AGPAT1)
3. PA(16:0/20:4(8Z,11Z,14Z,17Z)) + Water => DG(16:0/20:4(8Z,11Z,14Z,17Z)/0:0) + Phosphate; catalysed by Phosphatidate phosphatase
4. DG(16:0/20:4(8Z,11Z,14Z,17Z)/0:0) + cis-Vaccenoyl-CoA => TG(16:0/20:4(8Z,11Z,14Z,17Z)/18:1(11Z)) + Coenzyme A; catalysed by Diacylglycerol O-acyltransferase

## Proteins
Glycerol-3-phosphate dehydrogenase [NAD(+)], cytoplasmic (GPD1, Q5EA88)

## Metabolites
cis-Vaccenoyl-CoA; Coenzyme A; DG(16:0/20:4(8Z,11Z,14Z,17Z)/0:0); Dihydroxyacetone phosphate; Eicosatetraenoyl-CoA; Glycerol 3-phosphate; Hydrogen Ion; LysoPA(16:0/0:0); NAD; NADH; PA(16:0/20:4(8Z,11Z,14Z,17Z)); Phosphate; TG(16:0/20:4(8Z,11Z,14Z,17Z)/18:1(11Z)); Water

## References
PMID 16305752, PMID 16276094, PMID 11860120, PMID 19393038, PMID 11827942, PMID 12077321